Gut microbiome atlas model msp_0039: Sulfur metabolism
Organism: Lachnospiraceae bacterium hRUG904 / Clostridiales bacterium RUG495 / [Clostridium] sp. CAG:127 (metagenomic species pangenome msp_0039)
7 reactions.
The model file names no subsystems; reactions are grouped by the subsystem or pathway that their identifiers have in BiGG, VMH, KEGG or MetaCyc, so a group may be only a fragment of its pathway.

- H2O + 3-phosphoadenylylsulfate => Phosphate + H+ + APS in the cytosol. 3'-Phospho-5'-adenylyl sulfate 3'(2')-phosphohydrolase (EC 3.1.3.7), no gene assigned.
- APS + FADH2 => FAD + AMP + Sulfite in the cytosol. AMP,sulfite:(FAD) oxidoreductase (EC 1.8.99.2), no gene assigned.
- 3 NADPH + 4 H+ + Sulfite => 3 H2O + 3 NADP + H2S in the cytosol. hydrogen-sulfide:NADP+ oxidoreductase (EC 1.8.1.2, 1.8.2.2), no gene assigned.
- Sulfite + Thiocyanate => HCN + H2S2O3 in the cytosol. thiosulfate:cyanide sulfurtranserase (EC 2.8.1.1), no gene assigned.
- 6 H+ + Sulfite + 6 Reducedferredoxin => 3 H2O + H2S + 6 Oxidizedferredoxin in the cytosol. Hydrogen-sulfide:ferredoxin oxidoreductase (EC 1.8.7.1), no gene assigned.
- H2O + O2 + S => H+ + Sulfite in the cytosol. Sulfur:oxygen oxidoreductase (EC 1.13.11.18), no gene assigned.
- 3-phosphoadenylylsulfate + trdrd => Adenosine 3-5-bisphosphate + Sulfite + trdox in the cytosol. adenosine 3',5'-bisphosphate,sulfite:oxidized-thioredoxin oxidoreductase (EC 1.8.4.8), no gene assigned.